SRR9220656.asm1 (Gibbons-Lab/2021_microbiome_course_data): Glyoxylate Metabolism
Organism: an organism or community that the file does not name
6 reactions and 11 genes.
The model file names no subsystems; reactions are grouped by the subsystem or pathway that their identifiers have in BiGG, VMH, KEGG or MetaCyc, so a group may be only a fragment of its pathway.

reaction | equation | compartment | EC | gene rule | PMID
4HGLSD | L 4 Hydroxyglutamate semialdehyde + H2O + Nicotinamide adenine dinucleotide ⇌ L erythro 4 Hydroxyglutamate + 2 H+ + Nicotinamide adenine dinucleotide - reduced | cytosol | 1.2.1.88 | k141_149_62 | -
Dehydroglycine Hydratase | Dehydroglycine + H2O + H+ → Glyoxylate + Ammonium | cytosol | - | none (spontaneous) | -
Glyoxalate carboligase | 2 Glyoxylate + H+ → 2-Hydroxy-3-oxopropanoate + CO2 | cytosol | 4.1.1.47 | k141_120_116 or k141_179_5 | -
Glycolate dehydrogenase (NAD) | Glyoxylate + H+ + Nicotinamide adenine dinucleotide - reduced → Glycolate + Nicotinamide adenine dinucleotide | cytosol | 1.1.1.26, 1.1.1.29, 1.1.1.79 | k141_149_52 or k141_198_110 or k141_44_8 or (k141_157_33 and k141_157_34) or (k141_157_32 and k141_157_33 and k141_157_34) | -
Glycolate dehydrogenase (NADP) | Glyoxylate + H+ + Nicotinamide adenine dinucleotide phosphate - reduced → Glycolate + Nicotinamide adenine dinucleotide phosphate | cytosol | 1.1.1.79 | k141_149_52 or k141_44_8 | -
Glycerate kinase | ATP + (R)-Glycerate → 3-Phospho-D-glycerate + ADP + H+ | cytosol | 2.7.1.31 | k141_104_3 or k141_198_109 | -